Cardiolipin Biosynthesis CL(16:0/i-19:0/21:0/24:0) (SMP0283385)

Organism: Mus musculus
Category: Metabolite Pathway / Metabolic

Description
Cardiolipin (CL) is an important component of the inner mitochondrial membrane where it constitutes about 20% of the total lipid composition. It is essential for the optimal function of numerous enzymes that are involved in mitochondrial energy metabolism (Wikipedia). Cardiolipin biosynthesis occurs mainly in the mitochondria, but there also exists an alternative synthesis route for CDP-diacylglycerol that takes place in the endoplasmic reticulum. This second route may supplement this pathway. All membrane-localized enzymes are coloured dark green in the image. First, dihydroxyacetone phosphate (or glycerone phosphate) from glycolysis is used by the cytosolic enzyme glycerol-3-phosphate dehydrogenase [NAD(+)] to synthesize sn-glycerol 3-phosphate. Second, the mitochondrial outer membrane enzyme glycerol-3-phosphate acyltransferase esterifies an acyl-group to the sn-1 position of sn-glycerol 3-phosphate to form 1-acyl-sn-glycerol 3-phosphate (lysophosphatidic acid or LPA). Third, the enzyme 1-acyl-sn-glycerol-3-phosphate acyltransferase converts LPA into phosphatidic acid (PA or 1,2-diacyl-sn-glycerol 3-phosphate) by esterifying an acyl-group to the sn-2 position of the glycerol backbone. PA is then transferred to the inner mitochondrial membrane to continue cardiolipin synthesis. Fourth, magnesium-dependent phosphatidate cytidylyltransferase catalyzes the conversion of PA into CDP-diacylglycerol. Fifth, CDP-diacylglycerol--glycerol-3-phosphate 3-phosphatidyltransferase synthesizes phosphatidylglycerophosphate (PGP). Sixth, phosphatidylglycerophosphatase and protein-tyrosine phosphatase dephosphorylates PGP to form phosphatidylglycerol (PG). Last, cardiolipin synthase catalyzes the synthesis of cardiolipin by transferring a phosphatidyl group from a second CDP-diacylglycerol to PG. It requires a divalent metal cation cofactor.

References
PMID 3027100, PMID 3755721, PMID 3015943, PMID 1721057, PMID 16682971, PMID 16141072